One subsystem of 2702.177 (emmamglass/bacterialvaginosis_interactions), a genome-scale metabolic model of Gardnerella vaginalis: 6 reactions and 3 genes.
The model file names no subsystems; reactions are grouped by the subsystem or pathway that their identifiers have in BiGG, VMH, KEGG or MetaCyc, so a group may be only a fragment of its pathway.
Identifiers like bbp:BBPR_0482 are KEGG genes, often of other species, which seem to stand in for this genome's matching genes.

1. R06099, EC 3.2.1.23
   LacCer + H2O <-> alpha-D-Galactose + Glucocerebroside  (cytosol)
   Genes: bbp:BBPR_0482

2. Sulfatide sulfohydrolase, EC 3.1.6.1, 3.1.6.8
   Sulfatide + H2O <-> Cerebroside + Sulfate + H+  (cytosol)
   Genes: vir:X953_15095

3. Acylneuraminyl hydrolase, EC 3.2.1.18
   5-acetamido-3,5-dideoxy-D-glycero-beta-D-galacto-non-2-ulopyranosonate + Cerebroside <-> GM4 + H2O  (cytosol)
   Genes: gvh:HMPREF9231_0063

4. ATP:sphinganine 1-phosphotransferase, EC 2.7.1.91
   Sphinganine + ATP <-> Sphinganine 1-phosphate + ADP + H+  (cytosol)

5. Palmitoyl-CoA:L-serine C-palmitoyltransferase (decarboxylating), EC 2.3.1.50
   L-Serine + H+ + Palmitoyl-CoA <-> 3-Dehydrosphinganine + CoA + CO2  (cytosol)

6. Sphinganine:NADP+ 3-oxidoreductase, EC 1.1.1.102
   NADP + Sphinganine <-> NADPH + H+ + 3-Dehydrosphinganine  (cytosol)

Genes: bbp:BBPR_0482, vir:X953_15095, gvh:HMPREF9231_0063

Subsystem: Sphingolipid metabolism